Pathway: Steroid degradation - Haloferax volcanii DS2
KEGG pathway hvo00984
Organism: Haloferax volcanii DS2 (Prokaryotes > Archaea > Methanobacteriota > Haloferax)
Projected from a reference pathway through KEGG orthologs, so not all of it need apply to this organism.
Class: Metabolism > Xenobiotics biodegradation and metabolism

Reactions:
* 3-[(3aS,4S,5R,7aS)-5-Hydroxy-7a-methyl-1-oxooctahydro-1H-inden-4-yl]-3-oxopropanoyl-CoA => Acetyl-CoA + (3aS,4S,5R,7aS)-5-Hydroxy-7a-methyl-1-oxooctahydro-1H-indene-4-carboxyl-CoA. 3-[(3aS,4S,5R,7aS)-5-Hydroxy-7a-methyl-1-oxooctahydro-1H-inden-4-yl]-3-oxopropanoyl-CoA + CoA <=> (3aS,4S,5R,7aS)-5-Hydroxy-7a-methyl-1-oxooctahydro-1H-indene-4-carboxyl-CoA + Acetyl-CoA (R13479, EC 2.3.1.16). Catalysed by acetyl-CoA acyltransferase: acaB3 (HVO_1914).
* 9-Carboxy-6-methyl-3,7-dioxononanoyl-CoA => Acetyl-CoA + 7-Carboxy-4-methyl-5-oxoheptanoyl-CoA. 9-Carboxy-6-methyl-3,7-dioxononanoyl-CoA + CoA <=> 7-Carboxy-4-methyl-5-oxoheptanoyl-CoA + Acetyl-CoA (R13483, EC 2.3.1.16). Catalysed by acetyl-CoA acyltransferase: acaB3.
* 3,24-Dioxocholest-4-en-26-oyl-CoA => Propanoyl-CoA + 3-Oxochol-4-en-24-oyl-CoA. 3,24-Dioxocholest-4-en-26-oyl-CoA + CoA <=> 3-Oxochol-4-en-24-oyl-CoA + Propanoyl-CoA (R13467, EC 2.3.1.16). Catalysed by acetyl-CoA acyltransferase: acaB3.
* 3,22-Dioxochol-4-en-24-oyl-CoA => Acetyl-CoA + 3-Oxopregnene-20-carboxyl-CoA. 3,22-Dioxochol-4-en-24-oyl-CoA + CoA <=> 3-Oxopregnene-20-carboxyl-CoA + Acetyl-CoA (R13471, EC 2.3.1.16). Catalysed by acetyl-CoA acyltransferase: acaB3.
